One subsystem of (+DemandPHBrxns)_Model (EnuhBlaise/Halomonas-elongata-Genome-Scale-Model), a genome-scale metabolic model of an organism or community that the file does not name: 175 reactions and 24 genes (part 1 of 2).
The model file names no subsystems; reactions are grouped by the subsystem or pathway that their identifiers have in BiGG, VMH, KEGG or MetaCyc, so a group may be only a fragment of its pathway.

1. Acyl-(acyl carrier protein):phosphate acyltransferase (C12:0)
   Dodecanoyl-ACP (n-C12:0ACP) + H+ + Phosphate -> Acyl carrier protein + Dodecanoly-phosphate (n-C12:0)  (cytosol)
   Genes: fig_6666666_879901_peg_1974 or (fig_6666666_879901_peg_1974 and fig_6666666_879901_peg_1977)

2. Acyl-phosphate:glycerol-3-phosphate acyltransferase (C12:0)
   Dodecanoly-phosphate (n-C12:0) + Glycerol 3-phosphate -> 1-dodecanoyl-sn-glycerol 3-phosphate + H+ + Phosphate  (cytosol)
   Genes: fig_6666666_879901_peg_1826

3. 1-tetradecanoyl-sn-glycerol 3-phosphate O-acyltransferase (n-C12:0), EC 2.3.1.51
   1-dodecanoyl-sn-glycerol 3-phosphate + Dodecanoyl-ACP (n-C12:0ACP) -> Acyl carrier protein + 1,2-didodecanoyl-sn-glycerol 3-phosphate  (cytosol)
   Genes: fig_6666666_879901_peg_604

4. CDP-diacylglycerol synthetase (n-C12:0), EC 2.7.7.41
   CTP + H+ + 1,2-didodecanoyl-sn-glycerol 3-phosphate -> CDP-1,2-didodecanoylglycerol + Diphosphate  (cytosol)
   Genes: fig_6666666_879901_peg_1734

5. Phosphatidylglycerol synthase (n-C12:0), EC 2.7.8.5
   CDP-1,2-didodecanoylglycerol + Glycerol 3-phosphate -> CMP + H+ + Phosphatidylglycerophosphate (didodecanoyl, n-C12:0)  (cytosol)
   Genes: fig_6666666_879901_peg_952

6. Phosphatidylglycerol phosphate phosphatase (n-C14:0), EC 3.1.3.27
   H2O + Phosphatidylglycerophosphate (didodecanoyl, n-C12:0) -> Phosphatidylglycerol (didodecanoyl, n-C12:0) + Phosphate  (cytosol)
   Genes: fig_6666666_879901_peg_2758

7. Phosphatidylserine syntase (n-C12:0), EC 2.7.8.8
   CDP-1,2-didodecanoylglycerol + L-Serine -> CMP + H+ + Phosphatidylserine (didodecanoyl, n-C12:0)  (cytosol)
   Genes: fig_6666666_879901_peg_2944

8. Phosphatidylserine decarboxylase (n-C12:0), EC 4.1.1.65
   H+ + Phosphatidylserine (didodecanoyl, n-C12:0) -> CO2 + Phosphatidylethanolamine (didodecanoyl, n-C12:0)  (cytosol)
   Genes: fig_6666666_879901_peg_2932

9. Phosphatidate phosphatase (n-C12:0)
   H2O + 1,2-didodecanoyl-sn-glycerol 3-phosphate -> 1,2-Diacyl-sn-glycerol (didodecanoyl, n-C12:0) + Phosphate  (cytosol)

10. Diacylglycerol kinase (n-C12:0)
   1,2-Diacyl-sn-glycerol (didodecanoyl, n-C12:0) + ATP -> ADP + H+ + 1,2-didodecanoyl-sn-glycerol 3-phosphate  (cytosol)
   Genes: fig_6666666_879901_peg_3297 or fig_6666666_879901_peg_461

11. Acylphosphatase (C12:0)
   Dodecanoly-phosphate (n-C12:0) + H2O -> Dodecanoate (n-C12:0) + 2 H+ + Phosphate  (cytosol)
   Genes: fig_6666666_879901_peg_163

12. 2-acyl-glycerophospho-ethanolamine acyltransferase (n-C12:0)
   2-Acyl-sn-glycero-3-phosphoethanolamine (n-C12:0) + ATP + Dodecanoate (n-C12:0) -> AMP + Phosphatidylethanolamine (didodecanoyl, n-C12:0) + Diphosphate  (cytosol)
   Genes: fig_6666666_879901_peg_1505

13. 2-acyl-glycerophospho-glycerol acyltransferase (n-C12:0)
   2-Acyl-sn-glycero-3-phosphoglycerol (n-C12:0) + ATP + Dodecanoate (n-C12:0) -> AMP + Phosphatidylglycerol (didodecanoyl, n-C12:0) + Diphosphate  (cytosol)
   Genes: fig_6666666_879901_peg_1505

14. Acyl-(acyl carrier protein):phosphate acyltransferase (C14:0)
   H+ + Myristoyl-ACP (n-C14:0ACP) + Phosphate -> Acyl carrier protein + Tetradecanoyl-phosphate (n-C14:0)  (cytosol)
   Genes: fig_6666666_879901_peg_1974 or (fig_6666666_879901_peg_1974 and fig_6666666_879901_peg_1977)

15. Acyl-phosphate:glycerol-3-phosphate acyltransferase (C14:0)
   Glycerol 3-phosphate + Tetradecanoyl-phosphate (n-C14:0) -> 1-tetradecanoyl-sn-glycerol 3-phosphate + H+ + Phosphate  (cytosol)
   Genes: fig_6666666_879901_peg_1826

16. 1-tetradecanoyl-sn-glycerol 3-phosphate O-acyltransferase (n-C14:0), EC 2.3.1.51
   1-tetradecanoyl-sn-glycerol 3-phosphate + Myristoyl-ACP (n-C14:0ACP) -> Acyl carrier protein + 1,2-ditetradecanoyl-sn-glycerol 3-phosphate  (cytosol)
   Genes: fig_6666666_879901_peg_604

17. CDP-diacylglycerol synthetase (n-C14:0), EC 2.7.7.41
   CTP + H+ + 1,2-ditetradecanoyl-sn-glycerol 3-phosphate -> CDP-1,2-ditetradecanoylglycerol + Diphosphate  (cytosol)
   Genes: fig_6666666_879901_peg_1734

18. Phosphatidylglycerol synthase (n-C14:0)
   CDP-1,2-ditetradecanoylglycerol + Glycerol 3-phosphate -> CMP + H+ + Phosphatidylglycerophosphate (ditetradecanoyl, n-C14:0)  (cytosol)
   Genes: fig_6666666_879901_peg_952

19. Phosphatidylserine syntase (n-C14:0)
   CDP-1,2-ditetradecanoylglycerol + L-Serine -> CMP + H+ + Phosphatidylserine (ditetradecanoyl, n-C14:0)  (cytosol)

20. Phosphatidylserine decarboxylase (n-C14:0)
   H+ + Phosphatidylserine (ditetradecanoyl, n-C14:0) -> CO2 + Phosphatidylethanolamine (ditetradecanoyl, n-C14:0)  (cytosol)

21. Phosphatidate phosphatase (n-C14:0)
   H2O + 1,2-ditetradecanoyl-sn-glycerol 3-phosphate -> 1,2-Diacyl-sn-glycerol (ditetradecanoyl, n-C14:0) + Phosphate  (cytosol)

22. Diacylglycerol kinase (n-C14:0)
   1,2-Diacyl-sn-glycerol (ditetradecanoyl, n-C14:0) + ATP -> ADP + H+ + 1,2-ditetradecanoyl-sn-glycerol 3-phosphate  (cytosol)
   Genes: fig_6666666_879901_peg_3297 or fig_6666666_879901_peg_461

23. Acylphosphatase (C14:0)
   H2O + Tetradecanoyl-phosphate (n-C14:0) -> 2 H+ + Phosphate + Tetradecanoate (n-C14:0)  (cytosol)
   Genes: fig_6666666_879901_peg_163

24. 2-acyl-glycerophospho-ethanolamine acyltransferase (n-C14:0)
   2-Acyl-sn-glycero-3-phosphoethanolamine (n-C14:0) + ATP + Tetradecanoate (n-C14:0) -> AMP + Phosphatidylethanolamine (ditetradecanoyl, n-C14:0) + Diphosphate  (cytosol)
   Genes: fig_6666666_879901_peg_1505

25. 2-acyl-glycerophospho-glycerol acyltransferase (n-C14:0)
   2-Acyl-sn-glycero-3-phosphoglycerol (n-C14:0) + ATP + Tetradecanoate (n-C14:0) -> AMP + Phosphatidylglycerol (ditetradecanoyl, n-C14:0) + Diphosphate  (cytosol)
   Genes: fig_6666666_879901_peg_1505

26. Acyl-(acyl carrier protein):phosphate acyltransferase (C14:1)
   H+ + Phosphate + Cis-tetradec-7-enoyl-[acyl-carrier protein] (n-C14:1) -> Acyl carrier protein + Tetradecanoyl-phosphate (n-C14:1)  (cytosol)
   Genes: fig_6666666_879901_peg_1974 or (fig_6666666_879901_peg_1974 and fig_6666666_879901_peg_1977)

27. Acyl-phosphate:glycerol-3-phosphate acyltransferase (C14:1)
   Glycerol 3-phosphate + Tetradecanoyl-phosphate (n-C14:1) -> 1-tetradec-7-enoyl-sn-glycerol 3-phosphate + H+ + Phosphate  (cytosol)
   Genes: fig_6666666_879901_peg_1826

28. 1-tetradec-7-enoyl-sn-glycerol 3-phosphate O-acyltransferase (n-C14:1), EC 2.3.1.51
   1-tetradec-7-enoyl-sn-glycerol 3-phosphate + Cis-tetradec-7-enoyl-[acyl-carrier protein] (n-C14:1) -> Acyl carrier protein + 1,2-ditetradec-7-enoyl-sn-glycerol 3-phosphate  (cytosol)
   Genes: fig_6666666_879901_peg_604

29. CDP-diacylglycerol synthetase (n-C14:1), EC 2.7.7.41
   CTP + H+ + 1,2-ditetradec-7-enoyl-sn-glycerol 3-phosphate -> CDP-1,2-ditetradec-7-enoylglycerol + Diphosphate  (cytosol)
   Genes: fig_6666666_879901_peg_1734

30. Phosphatidylglycerol synthase (n-C14:1)
   CDP-1,2-ditetradec-7-enoylglycerol + Glycerol 3-phosphate -> CMP + H+ + Phosphatidylglycerophosphate (ditetradec-7-enoyl, n-C14:1)  (cytosol)
   Genes: fig_6666666_879901_peg_952

31. Phosphatidylserine syntase (n-C14:1)
   CDP-1,2-ditetradec-7-enoylglycerol + L-Serine -> CMP + H+ + Phosphatidylserine (ditetradec-7-enoyl, n-C14:1)  (cytosol)

32. Phosphatidylserine decarboxylase (n-C14:1)
   H+ + Phosphatidylserine (ditetradec-7-enoyl, n-C14:1) -> CO2 + Phosphatidylethanolamine (ditetradec-7-enoyl, n-C14:1)  (cytosol)

33. Phosphatidate phosphatase (n-C14:1)
   H2O + 1,2-ditetradec-7-enoyl-sn-glycerol 3-phosphate -> 1,2-Diacyl-sn-glycerol (ditetradec-7-enoyl, n-C14:1) + Phosphate  (cytosol)

34. Diacylglycerol kinase (n-C14:1)
   1,2-Diacyl-sn-glycerol (ditetradec-7-enoyl, n-C14:1) + ATP -> ADP + H+ + 1,2-ditetradec-7-enoyl-sn-glycerol 3-phosphate  (cytosol)
   Genes: fig_6666666_879901_peg_3297 or fig_6666666_879901_peg_461

35. Acylphosphatase (C14:1)
   H2O + Tetradecanoyl-phosphate (n-C14:1) -> 2 H+ + Phosphate + Tetradecenoate (n-C14:1)  (cytosol)
   Genes: fig_6666666_879901_peg_163

36. 2-acyl-glycerophospho-ethanolamine acyltransferase (n-C14:1)
   2-Acyl-sn-glycero-3-phosphoethanolamine (n-C14:1) + ATP + Tetradecenoate (n-C14:1) -> AMP + Phosphatidylethanolamine (ditetradec-7-enoyl, n-C14:1) + Diphosphate  (cytosol)
   Genes: fig_6666666_879901_peg_1505

37. 2-acyl-glycerophospho-glycerol acyltransferase (n-C14:1)
   2-Acyl-sn-glycero-3-phosphoglycerol (n-C14:1) + ATP + Tetradecenoate (n-C14:1) -> AMP + Phosphatidylglycerol (ditetradec-7-enoyl, n-C14:1) + Diphosphate  (cytosol)
   Genes: fig_6666666_879901_peg_1505

38. Acyl-(acyl carrier protein):phosphate acyltransferase (C16:0)
   H+ + Palmitoyl-ACP (n-C16:0ACP) + Phosphate -> Acyl carrier protein + Hexadecanoyl-phosphate (n-C16:0)  (cytosol)
   Genes: fig_6666666_879901_peg_1974 or (fig_6666666_879901_peg_1974 and fig_6666666_879901_peg_1977)

39. Acyl-phosphate:glycerol-3-phosphate acyltransferase (C16:0)
   Glycerol 3-phosphate + Hexadecanoyl-phosphate (n-C16:0) -> 1-hexadecanoyl-sn-glycerol 3-phosphate + H+ + Phosphate  (cytosol)
   Genes: fig_6666666_879901_peg_1826

40. 1-hexadecanoyl-sn-glycerol 3-phosphate O-acyltransferase (n-C16:0), EC 2.3.1.51
   1-hexadecanoyl-sn-glycerol 3-phosphate + Palmitoyl-ACP (n-C16:0ACP) -> Acyl carrier protein + 1,2-dihexadecanoyl-sn-glycerol 3-phosphate  (cytosol)
   Genes: fig_6666666_879901_peg_604

41. CDP-diacylglycerol synthetase (n-C16:0), EC 2.7.7.41
   CTP + H+ + 1,2-dihexadecanoyl-sn-glycerol 3-phosphate -> CDP-1,2-dihexadecanoylglycerol + Diphosphate  (cytosol)
   Genes: fig_6666666_879901_peg_1734

42. CDPPT160
   CDP-1,2-dihexadecanoylglycerol + Myo-Inositol -> CMP + H+ + Phosphatidyl 1D myo inositol  (cytosol)

43. Phosphatidylglycerol synthase (n-C16:0), EC 2.7.8.5
   CDP-1,2-dihexadecanoylglycerol + Glycerol 3-phosphate -> CMP + H+ + Phosphatidylglycerophosphate (dihexadecanoyl, n-C16:0)  (cytosol)
   Genes: fig_6666666_879901_peg_3979 or fig_6666666_879901_peg_952

44. Phosphatidylglycerol phosphate phosphatase (n-C16:0), EC 3.1.3.27
   H2O + Phosphatidylglycerophosphate (dihexadecanoyl, n-C16:0) -> Phosphatidylglycerol (dihexadecanoyl, n-C16:0) + Phosphate  (cytosol)
   Genes: fig_6666666_879901_peg_2758

45. Phosphatidylserine syntase (n-C16:0), EC 2.7.8.8
   CDP-1,2-dihexadecanoylglycerol + L-Serine -> CMP + H+ + Phosphatidylserine (dihexadecanoyl, n-C16:0)  (cytosol)
   Genes: fig_6666666_879901_peg_2944

46. Phosphatidylserine decarboxylase (n-C16:0), EC 4.1.1.65
   H+ + Phosphatidylserine (dihexadecanoyl, n-C16:0) -> CO2 + Phosphatidylethanolamine (dihexadecanoyl, n-C16:0)  (cytosol)
   Genes: fig_6666666_879901_peg_2932

47. Acylphosphatase (C16:0)
   H2O + Hexadecanoyl-phosphate (n-C16:0) -> 2 H+ + Hexadecanoate (n-C16:0) + Phosphate  (cytosol)
   Genes: fig_6666666_879901_peg_163

48. 2-acyl-glycerophospho-ethanolamine acyltransferase (n-C16:0), EC 2.3.1.40
   2-Acyl-sn-glycero-3-phosphoethanolamine (n-C16:0) + ATP + Hexadecanoate (n-C16:0) -> AMP + Phosphatidylethanolamine (dihexadecanoyl, n-C16:0) + Diphosphate  (cytosol)
   Genes: fig_6666666_879901_peg_1505

49. 2-acyl-glycerophospho-glycerol acyltransferase (n-C16:0)
   2-Acyl-sn-glycero-3-phosphoglycerol (n-C16:0) + ATP + Hexadecanoate (n-C16:0) -> AMP + Phosphatidylglycerol (dihexadecanoyl, n-C16:0) + Diphosphate  (cytosol)
   Genes: fig_6666666_879901_peg_1505

50. Acyl-(acyl carrier protein):phosphate acyltransferase (C16:1)
   H+ + Cis-hexadec-9-enoyl-[acyl-carrier protein] (n-C16:1) + Phosphate -> Acyl carrier protein + Hexadecanoyl-phosphate (n-C16:1)  (cytosol)
   Genes: fig_6666666_879901_peg_1974 or (fig_6666666_879901_peg_1974 and fig_6666666_879901_peg_1977)

51. Acyl-phosphate:glycerol-3-phosphate acyltransferase (C16:1)
   Glycerol 3-phosphate + Hexadecanoyl-phosphate (n-C16:1) -> 1-hexadec-9-enoyl-sn-glycerol 3-phosphate + H+ + Phosphate  (cytosol)
   Genes: fig_6666666_879901_peg_1826

52. 1-hexadec-7-enoyl-sn-glycerol 3-phosphate O-acyltransferase (n-C16:1), EC 2.3.1.51
   1-hexadec-9-enoyl-sn-glycerol 3-phosphate + Cis-hexadec-9-enoyl-[acyl-carrier protein] (n-C16:1) -> Acyl carrier protein + 1,2-dihexadec-9-enoyl-sn-glycerol 3-phosphate  (cytosol)
   Genes: fig_6666666_879901_peg_604

53. CDP-diacylglycerol synthetase (n-C16:1), EC 2.7.7.41
   CTP + H+ + 1,2-dihexadec-9-enoyl-sn-glycerol 3-phosphate -> CDP-1,2-dihexadec-9-enoylglycerol + Diphosphate  (cytosol)
   Genes: fig_6666666_879901_peg_1734

54. Phosphatidylglycerol synthase (n-C16:1), EC 2.7.8.5
   CDP-1,2-dihexadec-9-enoylglycerol + Glycerol 3-phosphate -> CMP + H+ + Phosphatidylglycerophosphate (dihexadec-9-enoyl, n-C16:1)  (cytosol)
   Genes: fig_6666666_879901_peg_3979 or fig_6666666_879901_peg_952

55. Phosphatidylglycerol phosphate phosphatase (n-C16:1), EC 3.1.3.27
   H2O + Phosphatidylglycerophosphate (dihexadec-9-enoyl, n-C16:1) -> Phosphatidylglycerol (dihexadec-9-enoyl, n-C16:1) + Phosphate  (cytosol)
   Genes: fig_6666666_879901_peg_2758

56. Phosphatidylserine syntase (n-C16:1), EC 2.7.8.8
   CDP-1,2-dihexadec-9-enoylglycerol + L-Serine -> CMP + H+ + Phosphatidylserine (dihexadec-9-enoyl, n-C16:1)  (cytosol)
   Genes: fig_6666666_879901_peg_2944

57. Phosphatidylserine decarboxylase (n-C16:1), EC 4.1.1.65
   H+ + Phosphatidylserine (dihexadec-9-enoyl, n-C16:1) -> CO2 + Phosphatidylethanolamine (dihexadec-9enoyl, n-C16:1)  (cytosol)
   Genes: fig_6666666_879901_peg_2932

58. Phosphatidate phosphatase (n-C16:1)
   H2O + 1,2-dihexadec-9-enoyl-sn-glycerol 3-phosphate -> 1,2-Diacyl-sn-glycerol (dihexadec-9-enoyl, n-C16:1) + Phosphate  (cytosol)

59. Diacylglycerol kinase (n-C16:1)
   1,2-Diacyl-sn-glycerol (dihexadec-9-enoyl, n-C16:1) + ATP -> ADP + H+ + 1,2-dihexadec-9-enoyl-sn-glycerol 3-phosphate  (cytosol)
   Genes: fig_6666666_879901_peg_3297 or fig_6666666_879901_peg_461

60. Acylphosphatase (C16:1)
   H2O + Hexadecanoyl-phosphate (n-C16:1) -> 2 H+ + Hexadecenoate (n-C16:1) + Phosphate  (cytosol)
   Genes: fig_6666666_879901_peg_163

61. 2-acyl-glycerophospho-ethanolamine acyltransferase (n-C16:1)
   2-Acyl-sn-glycero-3-phosphoethanolamine (n-C16:1) + ATP + Hexadecenoate (n-C16:1) -> AMP + Phosphatidylethanolamine (dihexadec-9enoyl, n-C16:1) + Diphosphate  (cytosol)
   Genes: fig_6666666_879901_peg_1505

62. 2-acyl-glycerophospho-glycerol acyltransferase (n-C16:1)
   2-Acyl-sn-glycero-3-phosphoglycerol (n-C16:1) + ATP + Hexadecenoate (n-C16:1) -> AMP + Phosphatidylglycerol (dihexadec-9-enoyl, n-C16:1) + Diphosphate  (cytosol)
   Genes: fig_6666666_879901_peg_1505

63. Acyl-(acyl carrier protein):phosphate acyltransferase (C18:0)
   H+ + Octadecanoyl-ACP (n-C18:0ACP) + Phosphate -> Acyl carrier protein + Octadecanoyl-phosphate (n-C18:0)  (cytosol)
   Genes: fig_6666666_879901_peg_1974 or (fig_6666666_879901_peg_1974 and fig_6666666_879901_peg_1977)

64. Acyl-phosphate:glycerol-3-phosphate acyltransferase (C18:0)
   Glycerol 3-phosphate + Octadecanoyl-phosphate (n-C18:0) -> 1-octadecanoyl-sn-glycerol 3-phosphate + H+ + Phosphate  (cytosol)
   Genes: fig_6666666_879901_peg_1826

65. 1-octadecanoyl-sn-glycerol 3-phosphate O-acyltransferase (n-C18:0), EC 2.3.1.51
   1-octadecanoyl-sn-glycerol 3-phosphate + Octadecanoyl-ACP (n-C18:0ACP) -> Acyl carrier protein + 1,2-dioctadecanoyl-sn-glycerol 3-phosphate  (cytosol)
   Genes: fig_6666666_879901_peg_604

66. CDP-diacylglycerol synthetase (n-C18:0), EC 2.7.7.41
   CTP + H+ + 1,2-dioctadecanoyl-sn-glycerol 3-phosphate -> CDP-1,2-dioctadecanoylglycerol + Diphosphate  (cytosol)
   Genes: fig_6666666_879901_peg_1734

67. Phosphatidylglycerol synthase (n-C18:0), EC 2.7.8.5
   CDP-1,2-dioctadecanoylglycerol + Glycerol 3-phosphate -> CMP + H+ + Phosphatidylglycerophosphate (dioctadecanoyl, n-C18:0)  (cytosol)
   Genes: fig_6666666_879901_peg_3979 or fig_6666666_879901_peg_952

68. Phosphatidylglycerol phosphate phosphatase (n-C18:0), EC 3.1.3.27
   H2O + Phosphatidylglycerophosphate (dioctadecanoyl, n-C18:0) -> Phosphatidylglycerol (dioctadecanoyl, n-C18:0) + Phosphate  (cytosol)
   Genes: fig_6666666_879901_peg_2758

69. Phosphatidylserine syntase (n-C18:0), EC 2.7.8.8
   CDP-1,2-dioctadecanoylglycerol + L-Serine -> CMP + H+ + Phosphatidylserine (dioctadecanoyl, n-C18:0)  (cytosol)
   Genes: fig_6666666_879901_peg_2944

70. Phosphatidylserine decarboxylase (n-C18:0), EC 4.1.1.65
   H+ + Phosphatidylserine (dioctadecanoyl, n-C18:0) -> CO2 + Phosphatidylethanolamine (dioctadecanoyl, n-C18:0)  (cytosol)
   Genes: fig_6666666_879901_peg_2932

71. Phosphatidate phosphatase (n-C18:0)
   H2O + 1,2-dioctadecanoyl-sn-glycerol 3-phosphate -> 1,2-Diacyl-sn-glycerol (dioctadecanoyl, n-C18:0) + Phosphate  (cytosol)

72. Diacylglycerol kinase (n-C18:0)
   1,2-Diacyl-sn-glycerol (dioctadecanoyl, n-C18:0) + ATP -> ADP + H+ + 1,2-dioctadecanoyl-sn-glycerol 3-phosphate  (cytosol)
   Genes: fig_6666666_879901_peg_3297 or fig_6666666_879901_peg_461

73. Acylphosphatase (C18:0)
   H2O + Octadecanoyl-phosphate (n-C18:0) -> 2 H+ + Octadecanoate (n-C18:0) + Phosphate  (cytosol)
   Genes: fig_6666666_879901_peg_163

74. 2-acyl-glycerophospho-ethanolamine acyltransferase (n-C18:0), EC 2.3.1.40
   2-Acyl-sn-glycero-3-phosphoethanolamine (n-C18:0) + ATP + Octadecanoate (n-C18:0) -> AMP + Phosphatidylethanolamine (dioctadecanoyl, n-C18:0) + Diphosphate  (cytosol)
   Genes: fig_6666666_879901_peg_1505

75. 2-acyl-glycerophospho-glycerol acyltransferase (n-C18:0)
   2-Acyl-sn-glycero-3-phosphoglycerol (n-C18:0) + ATP + Octadecanoate (n-C18:0) -> AMP + Phosphatidylglycerol (dioctadecanoyl, n-C18:0) + Diphosphate  (cytosol)
   Genes: fig_6666666_879901_peg_1505

76. Acyl-(acyl carrier protein):phosphate acyltransferase (C18:1)
   H+ + Cis-octadec-11-enoyl-[acyl-carrier protein] (n-C18:1) + Phosphate -> Acyl carrier protein + Octadecanoyl-phosphate (n-C18:1)  (cytosol)
   Genes: fig_6666666_879901_peg_1974 or (fig_6666666_879901_peg_1974 and fig_6666666_879901_peg_1977)

77. Acyl-phosphate:glycerol-3-phosphate acyltransferase (C18:1)
   Glycerol 3-phosphate + Octadecanoyl-phosphate (n-C18:1) -> 1-octadec-11-enoyl-sn-glycerol 3-phosphate + H+ + Phosphate  (cytosol)
   Genes: fig_6666666_879901_peg_1826

78. 1-octadec-7-enoyl-sn-glycerol 3-phosphate O-acyltransferase (n-C18:1), EC 2.3.1.51
   1-octadec-11-enoyl-sn-glycerol 3-phosphate + Cis-octadec-11-enoyl-[acyl-carrier protein] (n-C18:1) -> Acyl carrier protein + 1,2-dioctadec-11-enoyl-sn-glycerol 3-phosphate  (cytosol)
   Genes: fig_6666666_879901_peg_604

79. CDP-diacylglycerol synthetase (n-C18:1), EC 2.7.7.41
   CTP + H+ + 1,2-dioctadec-11-enoyl-sn-glycerol 3-phosphate -> CDP-1,2-dioctadec-11-enoylglycerol + Diphosphate  (cytosol)
   Genes: fig_6666666_879901_peg_1734

80. Phosphatidylglycerol synthase (n-C18:1), EC 2.7.8.5
   CDP-1,2-dioctadec-11-enoylglycerol + Glycerol 3-phosphate -> CMP + H+ + Phosphatidylglycerophosphate (dioctadec-11-enoyl, n-C18:1)  (cytosol)
   Genes: fig_6666666_879901_peg_3979 or fig_6666666_879901_peg_952

81. Phosphatidylglycerol phosphate phosphatase (n-C18:1), EC 3.1.3.27
   H2O + Phosphatidylglycerophosphate (dioctadec-11-enoyl, n-C18:1) -> Phosphatidylglycerol (dioctadec-11-enoyl, n-C18:1) + Phosphate  (cytosol)
   Genes: fig_6666666_879901_peg_2758

82. Phosphatidylserine syntase (n-C18:1), EC 2.7.8.8
   CDP-1,2-dioctadec-11-enoylglycerol + L-Serine -> CMP + H+ + Phosphatidylserine (dioctadec-11-enoyl, n-C18:1)  (cytosol)
   Genes: fig_6666666_879901_peg_2944

83. Phosphatidylserine decarboxylase (n-C18:1), EC 4.1.1.65
   H+ + Phosphatidylserine (dioctadec-11-enoyl, n-C18:1) -> CO2 + Phosphatidylethanolamine (dioctadec-11-enoyl, n-C18:1)  (cytosol)
   Genes: fig_6666666_879901_peg_2932

84. Phosphatidate phosphatase (n-C18:1)
   H2O + 1,2-dioctadec-11-enoyl-sn-glycerol 3-phosphate -> 1,2-Diacyl-sn-glycerol (dioctadec-11-enoyl, n-C18:1) + Phosphate  (cytosol)

85. Diacylglycerol kinase (n-C18:1)
   1,2-Diacyl-sn-glycerol (dioctadec-11-enoyl, n-C18:1) + ATP -> ADP + H+ + 1,2-dioctadec-11-enoyl-sn-glycerol 3-phosphate  (cytosol)
   Genes: fig_6666666_879901_peg_3297 or fig_6666666_879901_peg_461

86. Acylphosphatase (C18:1)
   H2O + Octadecanoyl-phosphate (n-C18:1) -> 2 H+ + Octadecenoate (n-C18:1) + Phosphate  (cytosol)
   Genes: fig_6666666_879901_peg_163

87. 2-acyl-glycerophospho-ethanolamine acyltransferase (n-C18:1)
   2-Acyl-sn-glycero-3-phosphoethanolamine (n-C18:1) + ATP + Octadecenoate (n-C18:1) -> AMP + Phosphatidylethanolamine (dioctadec-11-enoyl, n-C18:1) + Diphosphate  (cytosol)
   Genes: fig_6666666_879901_peg_1505

88. 2-acyl-glycerophospho-glycerol acyltransferase (n-C18:1)
   2-Acyl-sn-glycero-3-phosphoglycerol (n-C18:1) + ATP + Octadecenoate (n-C18:1) -> AMP + Phosphatidylglycerol (dioctadec-11-enoyl, n-C18:1) + Diphosphate  (cytosol)
   Genes: fig_6666666_879901_peg_1505

89. Diacylglycerol kinase (n-C16:0), EC 2.7.1.107
   1,2-Diacyl-sn-glycerol (dihexadecanoyl, n-C16:0) + ATP -> ADP + H+ + 1,2-dihexadecanoyl-sn-glycerol 3-phosphate  (cytosol)
   Genes: fig_6666666_879901_peg_3297 or fig_6666666_879901_peg_461

90. Glycerophosphodiester phosphodiesterase (Glycerophosphocholine), EC 3.1.4.46
   Sn-Glycero-3-phosphocholine + H2O -> Choline + Glycerol 3-phosphate + H+  (cytosol)
   Genes: fig_6666666_879901_peg_3755 or fig_6666666_879901_peg_390 or fig_6666666_879901_peg_800

91. Glycerol-3-phosphate acyltransferase (C12:0), EC 2.3.1.15
   Dodecanoyl-ACP (n-C12:0ACP) + Glycerol 3-phosphate -> 1-dodecanoyl-sn-glycerol 3-phosphate + Acyl carrier protein  (cytosol)
   Genes: fig_6666666_879901_peg_1977 or fig_6666666_879901_peg_2778

92. Glycerol-3-phosphate acyltransferase (C14:0), EC 2.3.1.15
   Glycerol 3-phosphate + Myristoyl-ACP (n-C14:0ACP) -> 1-tetradecanoyl-sn-glycerol 3-phosphate + Acyl carrier protein  (cytosol)
   Genes: fig_6666666_879901_peg_1977

Subsystem: Glycerophospholipid metabolism